urea cycle in an organism or community that the file does not name
Subsystem of filtered-Reactions.tbl (DriesClose/Validation-PaRMMoSaHN), a genome-scale metabolic model of an organism or community that the file does not name. It holds 4 reactions and 6 genes.

- H2O + CO2 + 2 ATP + NH3 → Phosphate + 3 H+ + 2 ADP + Carbamoylphosphate in the cytosol. Carbon-dioxide:ammonia ligase (ADP-forming,carbamate-phosphorylating) (EC 6.3.4.16, 2.7.2.5), encoded by MAHDIM_07725. KEGG R00149; MetaNetX MNXR96884.
- Carbamoylphosphate + Ornithine → Phosphate + H+ + Citrulline in the cytosol. Carbamoyl-phosphate:L-ornithine carbamoyltransferase (EC 2.1.3.3), encoded by MAHDIM_04755 or MAHDIM_09605 or MAHDIM_11700. KEGG R01398; MetaNetX MNXR102137.
- ATP + Citrulline + L-Aspartate → PPi + 2 H+ + AMP + L-Argininosuccinate in the cytosol. L-Citrulline:L-aspartate ligase (AMP-forming) (EC 6.3.4.5), encoded by MAHDIM_00955. MetaNetX MNXR95949.
- L-Argininosuccinate ⇌ L-Arginine + Fumarate in the cytosol. 2-(Nomega-L-arginino)succinate arginine-lyase (fumarate-forming) (EC 4.3.2.1), encoded by MAHDIM_00960. MetaNetX MNXR95948.